Ubiquinone and other terpenoid-quinone biosynthesis in an organism or community that the file does not name
Subsystem of HOT1A3_Majority_nogap_model_SEED_model (wosnat/HOT1A3-model), a genome-scale metabolic model of an organism or community that the file does not name. It holds 17 reactions and 26 genes.
The model file names no subsystems; reactions are grouped by the subsystem or pathway that their identifiers have in BiGG, VMH, KEGG or MetaCyc, so a group may be only a fragment of its pathway.

1. 4 hydroxy 3 polyprenylbenzoate carboxy lyase (rxn11642_c0), EC 4.1.1.-
   CO2 + 2-Polyprenylphenol <=> H+ + 4-Hydroxy-3-polyprenylbenzoate  (cytosol_0)
   Genes: ACZ81_RS00880

2. 3 4 hydroxyphenyllactate hydro lyase 4 coumarate forming (rxn13400_c0), EC 4.2.1.-
   HPL <=> H2O + 4-Coumarate  (cytosol_0)
   Genes: ACZ81_RS00075

3. 2-succinyl-6-hydroxy-2,4-cyclohexadiene-1-carboxylate synthase (rxn11703_c0), EC 4.2.99.20
   2-Succinyl-5-enolpyruvyl-6-hydroxy-3-cyclohexene-1-carboxylate => Pyruvate + SHCHC  (cytosol_0)
   Genes: ACZ81_RS14850 or ACZ81_RS18750 or ACZ81_RS08665 or ACZ81_RS12600 or ACZ81_RS01215

4. L-Tyrosine:2-oxoglutarate aminotransferase (rxn00527_c0), EC 2.6.1.1, 2.6.1.5, 2.6.1.57
   2-Oxoglutarate + L-Tyrosine <=> L-Glutamate + p-hydroxyphenylpyruvate  (cytosol_0)
   Genes: ACZ81_RS11065 or ACZ81_RS16165 or ACZ81_RS11380 or ACZ81_RS11420

5. 4 Hydroxyphenylpyruvate oxygen oxidoreductase hydroxylating decarboxylating (rxn01827_c0), EC 1.13.11.27
   O2 + p-hydroxyphenylpyruvate => CO2 + Homogentisate  (cytosol_0)
   Genes: ACZ81_RS07490

6. chorismate pyruvate-lyase (4-hydroxybenzoate-forming) (rxn00966_c0), EC 4.1.3.40
   Chorismate => Pyruvate + 4-Hydroxybenzoate  (cytosol_0)
   Genes: ACZ81_RS00335

7. all trans octaprenyl diphosphate 4 hydroxybenzoate 3 octaprenyltransferase (rxn03893_c0), EC 2.5.1.-, 2.5.1.39
   4-Hydroxybenzoate + Farnesylfarnesylgeraniol => PPi + H+ + 3-Octaprenyl-4-hydroxybenzoate  (cytosol_0)
   Genes: ACZ81_RS00340

8. 3 octaprenyl 4 hydroxybenzoate carboxy lyase (rxn03393_c0), EC 4.1.1.-
   H+ + 3-Octaprenyl-4-hydroxybenzoate => CO2 + 2-Octaprenylphenol  (cytosol_0)
   Genes: ACZ81_RS17430 or ACZ81_RS00880

9. rxn03394 (rxn03394_c0), EC 1.14.13.-
   NADPH + O2 + H+ + 2-Octaprenylphenol => H2O + NADP + 2-Octaprenyl-6-hydroxyphenol  (cytosol_0)
   Genes: ACZ81_RS14540

10. S adenosyl L methionine 3 all trans octaprenylbenzene 1 2 diol 2 O methyltransferase (rxn03395_c0), EC 2.1.1.222
   S-Adenosyl-L-methionine + 2-Octaprenyl-6-hydroxyphenol <=> S-Adenosyl-homocysteine + H+ + 2-Octaprenyl-6-methoxyphenol  (cytosol_0)
   Genes: ACZ81_RS18250 or ACZ81_RS10695

11. rxn07332 (rxn07332_c0), EC 2.1.1.-, 2.1.1.295
   S-Adenosyl-L-methionine + 2-Methyl-6-phytylquinol <=> S-Adenosyl-homocysteine + H+ + 2,3-Dimethyl-5-phytylquinol  (cytosol_0)
   Genes: ACZ81_RS08365

12. rxn03396 (rxn03396_c0), EC 1.14.13.-
   NADPH + O2 + 2-Octaprenyl-6-methoxyphenol => H2O + NADP + H+ + 2-Octaprenyl-6-methoxy-1,4-benzoquinone  (cytosol_0)
   Genes: ACZ81_RS14545

13. rxn03397_c0, EC 2.1.1.201
   S-Adenosyl-L-methionine + 2-Octaprenyl-6-methoxy-1,4-benzoquinone => S-Adenosyl-homocysteine + H+ + 2-Octaprenyl-3-methyl-6-methoxy-1,4-benzoquinone  (cytosol_0)
   Genes: ACZ81_RS17515

14. 2 Octaprenyl 3 methyl 6 methoxy 1 4 benzoquinone NADPH2 oxygen oxidoreductase (rxn04139_c0), EC 1.14.13.-
   NADPH + O2 + H+ + 2-Octaprenyl-3-methyl-6-methoxy-1,4-benzoquinone => H2O + NADP + 2-Octaprenyl-3-methyl-5-hydroxy-6-methoxy-1,4-benzoquinone  (cytosol_0)
   Genes: ACZ81_RS07170

15. rxn03392 (rxn03392_c0), EC 1.14.13.-
   NADPH + O2 + 2-Hexaprenyl-3-methyl-6-methoxy-1,4-benzoquinone => H2O + NADP + 2-Hexaprenyl-3-methyl-5-hydroxy-6-methoxy-1,4-benzoquinone  (cytosol_0)
   Genes: ACZ81_RS08865

16. O-Succinylbenzoate:CoA ligase (AMP-forming) (rxn02831_c0), EC 6.2.1.26
   ATP + CoA + Succinylbenzoate => PPi + AMP + H+ + Succinylbenzoyl-CoA  (cytosol_0)
   Genes: ACZ81_RS12340 or ACZ81_RS16200 or ACZ81_RS03600

17. R08783 (rxn15786_c0), EC 2.1.1.-
   S-Adenosyl-L-methionine + 2-Methyl-6-solanyl-1,4-benzoquinol => S-Adenosyl-homocysteine + 3 H+ + Plastoquinone A  (cytosol_0)
   Genes: ACZ81_RS08365

Genes: ACZ81_RS00880, ACZ81_RS00075, ACZ81_RS17515, ACZ81_RS14850, ACZ81_RS18750, ACZ81_RS08665, ACZ81_RS12600, ACZ81_RS01215, ACZ81_RS11065, ACZ81_RS16165, ACZ81_RS11380, ACZ81_RS11420, ACZ81_RS00335, ACZ81_RS07170, ACZ81_RS00340, ACZ81_RS08865, ACZ81_RS07490, ACZ81_RS08365, ACZ81_RS17430, ACZ81_RS14540, ACZ81_RS12340, ACZ81_RS16200, ACZ81_RS03600, ACZ81_RS18250, ACZ81_RS10695, ACZ81_RS14545